Starch and sucrose metabolism in an organism or community that the file does not name
Subsystem of Salmonella_SEED_model (Waschina/gapseqEval), a genome-scale metabolic model of an organism or community that the file does not name. It holds 15 reactions and 16 genes.
The model file names no subsystems; reactions are grouped by the subsystem or pathway that their identifiers have in BiGG, VMH, KEGG or MetaCyc, so a group may be only a fragment of its pathway.

reaction | equation | compartment | EC | gene rule | PMID
maltose glucohydrolase | H2O + Maltose => 2 D-Glucose | cytosol_0 | 3.2.1.20 | 6666666.524383.peg.413 | -
Amylomaltase (maltotetraose) | Maltose + Maltotetraose <=> D-Glucose + Maltopentaose | cytosol_0 | 2.4.1.25, 2.4.1.8, 3.2.1.20 | 6666666.524383.peg.3504 | -
Amylomaltase (maltopentaose) | Maltose + Maltopentaose <=> D-Glucose + Maltohexaose | cytosol_0 | 2.4.1.25, 2.4.1.8, 3.2.1.20 | 6666666.524383.peg.3504 | -
alpha,alpha-Trehalose-6-phosphate phosphoglucohydrolase | H2O + Trehalose 6-phosphate <=> D-Glucose + D-glucose-6-phosphate | cytosol_0 | 3.2.1.122, 3.2.1.93 | 6666666.524383.peg.4348 | -
Amylomaltase (maltotriose) | Maltose + Amylotriose <=> D-Glucose + Maltotetraose | cytosol_0 | 2.4.1.25, 2.4.1.8, 3.2.1.20 | 6666666.524383.peg.3504 | -
Dextrin 6-alpha-D-glucanohydrolase | H2O + Starch <=> D-Glucose + Amylose | cytosol_0 | 3.2.1.33 | 6666666.524383.peg.275 | -
alpha,alpha-Trehalose glucohydrolase | H2O + TRHL <=> 2 D-Glucose | cytosol_0 | 3.2.1.28 | (6666666.524383.peg.1221 or 6666666.524383.peg.3617) or 6666666.524383.peg.3617 or 6666666.524383.peg.1670 | -
Maltose alpha-D-glucosylmutase | Maltose <=> TRHL | cytosol_0 | 5.4.99.16 | 6666666.524383.peg.3005 | -
ATP alpha D glucose 1 phosphate adenylyltransferase | ATP + Glucose-1-phosphate <=> PPi + ADPglucose | cytosol_0 | 2.7.7.27 | 6666666.524383.peg.3519 and unknown gene | -
cellobiose glucohydrolase | H2O + CELB => 2 beta-D-Glucose | cytosol_0 | 3.2.1.21 | 6666666.524383.peg.2200 | -
Trehalose-6-phosphate phosphohydrolase | H2O + Trehalose 6-phosphate => Phosphate + TRHL | cytosol_0 | 3.1.3.12 | 6666666.524383.peg.1963 | -
3 phospho D glyceroyl phosphate alpha D glucose 1 phosphate 6 phosphotransferase | H+ + Glucose-1-phosphate + 1,3-Bisphospho-D-glycerate <=> 3-Phosphoglycerate + alpha-D-glucose-1,6-biphosphate | cytosol_0 | 2.7.1.106 | 6666666.524383.peg.4019 | -
beta-D-Glucose 1-phosphate 1,6-phosphomutase | beta-D-Glucose 1-phosphate <=> beta-D-Glucose 6-phosphate | cytosol_0 | 5.4.2.6 | 6666666.524383.peg.1350 or 6666666.524383.peg.1350 | -
Maltose-6'-phosphate 6-phosphoglucohydrolase | H2O + maltose-6-phosphate => D-Glucose + D-glucose-6-phosphate | cytosol_0 | 3.2.1.122 | 6666666.524383.peg.3791 or 6666666.524383.peg.3790 | -
GTP:alpha-D-glucose-1-phosphate guanylyltransferase | GTP + Glucose-1-phosphate <=> PPi + GDP-glucose | cytosol_0 | 2.7.7.34 | 6666666.524383.peg.932 | -